AGORA2 Photobacterium sp SKA34: Glycerophospholipid metabolism (part 1 of 2)
Organism: Photobacterium sp SKA34
182 reactions and 33 genes.
Reactions are grouped by the subsystem they have in other AGORA2 strains.

reaction | equation | compartment | EC | gene rule | PMID
14-methyl-hexa-decanoyl-ACP[acyl-carrier-protein] transferase | 14-methyl-hexa-decanoyl-ACP + CoA <-> acyl carrier protein + fa12coa,Anteiso-C17:0 CoA Anteisoheptadecanoyl-CoA | cytoplasm | 2.3.1.180 | Photobacterium_sp_SKA34__.RAST.CDS.1866 | -
2-methylbutanoyl-CoA[acyl-carrier-protein] transferase | 2-methylbutanoyl-CoA(4-) + acyl carrier protein <-> 2-methylbutanoyl-ACP,2-methylbutyryl-ACP + CoA | cytoplasm | 2.3.1.180 | Photobacterium_sp_SKA34__.RAST.CDS.1866 | -
12-methyl-tetra-decanoyl-ACP[acyl-carrier-protein] transferase | 12-methyl-tetra-decanoyl-ACP + CoA <-> acyl carrier protein + fa4coa,Anteiso-C15:0 CoA Anteisopentadecanoyl-CoA | cytoplasm | 2.3.1.180 | Photobacterium_sp_SKA34__.RAST.CDS.1866 | -
2-methylpropionyl-CoA[acyl-carrier-protein] transferase | acyl carrier protein + isobutyryl-CoA(4-) <-> 2-methylpropionyl-ACP,isobutyryl-ACP + CoA | cytoplasm | 2.3.1.180 | Photobacterium_sp_SKA34__.RAST.CDS.1866 | -
14-methyl-pentadecanoyl-ACP[acyl-carrier-protein] transferase | 14-methyl-pentadecanoyl-ACP + CoA <-> acyl carrier protein + fa6coa,Iso-C16:0 CoA Isohexadecanoyl-CoA | cytoplasm | 2.3.1.180 | Photobacterium_sp_SKA34__.RAST.CDS.1866 | -
15-methyl-hexa-decanoyl-ACP[acyl-carrier-protein] transferase | 15-methyl-hexa-decanoyl-ACP + CoA <-> acyl carrier protein + fa11coa, Iso-C17:0 CoA Isoheptadecanoyl-CoA | cytoplasm | 2.3.1.180 | Photobacterium_sp_SKA34__.RAST.CDS.1866 | -
13-methyl-tetra-decanoyl-ACP[acyl-carrier-protein] transferase | 13-methyl-tetra-decanoyl-ACP + CoA <-> acyl carrier protein + fa3coa,Iso-C15:0 CoA Isopentadecanoyl-CoA | cytoplasm | 2.3.1.180 | Photobacterium_sp_SKA34__.RAST.CDS.1866 | -
12-methyl-tridecanoyl-ACP[acyl-carrier-protein] transferase | 12-methyl-tridecanoyl-ACP + CoA <-> acyl carrier protein + fa1coa,Iso-C14:0 CoA Isotetradecanoyl-CoA | cytoplasm | 2.3.1.180 | Photobacterium_sp_SKA34__.RAST.CDS.1866 | -
3-methylbutanoyl-CoA[acyl-carrier-protein] transferase | acyl carrier protein + Isovaleryl-CoA <-> 3-methylbutanoyl-ACP,isovaleryl-ACP + CoA | cytoplasm | 2.3.1.180 | Photobacterium_sp_SKA34__.RAST.CDS.1866 | -
hexadecanoyl-ACP[acyl-carrier-protein] transferase | CoA + Palmitoyl-ACP (n-C16:0ACP) <-> acyl carrier protein + Palmitoyl-CoA (n-C16:0CoA) | cytoplasm | 2.3.1.180 | Photobacterium_sp_SKA34__.RAST.CDS.1866 | -
stearyl-ACP[acyl-carrier-protein] transferase | CoA + Octadecanoyl-ACP (n-C18:0ACP) <-> acyl carrier protein + Stearoyl-CoA (n-C18:0CoA) | cytoplasm | 2.3.1.180 | Photobacterium_sp_SKA34__.RAST.CDS.1866 | -
tetradecanoyl-ACP[acyl-carrier-protein] transferase | CoA + Myristoyl-ACP (n-C14:0ACP) <-> acyl carrier protein + Tetradecanoyl-CoA (n-C14:0CoA) | cytoplasm | 2.3.1.180 | Photobacterium_sp_SKA34__.RAST.CDS.1866 | -
myristoyl-1-acylglycerol-3-phosphate O-acyltransferase | 1-tetradecanoyl-sn-glycerol 3-phosphate + Tetradecanoyl-CoA (n-C14:0CoA) -> CoA + 1,2-ditetradecanoyl-sn-glycerol 3-phosphate | cytoplasm | 2.3.1.51 | Photobacterium_sp_SKA34__.RAST.CDS.4142 or Photobacterium_sp_SKA34__.RAST.CDS.3407 or Photobacterium_sp_SKA34__.RAST.CDS.1325 or Photobacterium_sp_SKA34__.RAST.CDS.1663 | -
CDP-diacylglycerol synthetase (n-C14:0) | CTP + H+ + 1,2-ditetradecanoyl-sn-glycerol 3-phosphate -> CDP-1,2-ditetradecanoylglycerol + Diphosphate | cytoplasm | 2.7.7.41 | Photobacterium_sp_SKA34__.RAST.CDS.459 | -
Phosphatidylglycerol synthase (n-C14:0) | CDP-1,2-ditetradecanoylglycerol + Glycerol 3-phosphate -> CMP + H+ + Phosphatidylglycerophosphate (ditetradecanoyl, n-C14:0) | cytoplasm | 2.7.8.5 | Photobacterium_sp_SKA34__.RAST.CDS.2046 | -
phosphatidylglycerol phosphate phosphatase (n-C14:0) | H2O + Phosphatidylglycerophosphate (ditetradecanoyl, n-C14:0) -> Phosphatidylglycerol (ditetradecanoyl, n-C14:0) + phosphate | cytoplasm | 3.1.3.27 | Photobacterium_sp_SKA34__.RAST.CDS.854 or Photobacterium_sp_SKA34__.RAST.CDS.2386 | -
myristoyl-cardiolipin synthase | 2 Phosphatidylglycerol (ditetradecanoyl, n-C14:0) <-> cardiolipin (tetratetradecanoyl, n-C14:0) + Glycerol | cytoplasm | 2.7.8.- | Photobacterium_sp_SKA34__.RAST.CDS.4132 or Photobacterium_sp_SKA34__.RAST.CDS.4152 or Photobacterium_sp_SKA34__.RAST.CDS.1194 or Photobacterium_sp_SKA34__.RAST.CDS.4016 | -
palmitoyl-cardiolipin synthase | 2 Phosphatidylglycerol (dihexadecanoyl, n-C16:0) <-> cardiolipin (tetrahexadecanoyl, n-C16:0) + Glycerol | cytoplasm | 2.7.8.- | Photobacterium_sp_SKA34__.RAST.CDS.4152 or Photobacterium_sp_SKA34__.RAST.CDS.4132 or Photobacterium_sp_SKA34__.RAST.CDS.1194 or Photobacterium_sp_SKA34__.RAST.CDS.4016 | -
stearoyl-cardiolipin synthase | 2 Phosphatidylglycerol (dioctadecanoyl, n-C18:0) <-> cardiolipin (tetraoctadecanoyl, n-C18:0) + Glycerol | cytoplasm | 2.7.8.- | Photobacterium_sp_SKA34__.RAST.CDS.1194 or Photobacterium_sp_SKA34__.RAST.CDS.4016 or Photobacterium_sp_SKA34__.RAST.CDS.4152 or Photobacterium_sp_SKA34__.RAST.CDS.4132 | -
anteisopentadecanoyl-cardiolipin synthase | 2 Phosphatidylglycerol (12-methyl-tetradecanoyl, anteiso-C15) <-> cardiolipin (12-methyl-tetradecanoyl, anteiso-C15) + Glycerol | cytoplasm | 2.7.8.- | Photobacterium_sp_SKA34__.RAST.CDS.4132 or Photobacterium_sp_SKA34__.RAST.CDS.4152 or Photobacterium_sp_SKA34__.RAST.CDS.4016 or Photobacterium_sp_SKA34__.RAST.CDS.1194 | -
anteisoheptadecanoyl-cardiolipin synthase | 2 Phosphatidylglycerol (14-methyl-hexadecanoyl, anteiso-C17) <-> cardiolipin (14-methyl-hexadecanoyl, anteiso-C17) + Glycerol | cytoplasm | 2.7.8.- | Photobacterium_sp_SKA34__.RAST.CDS.4016 or Photobacterium_sp_SKA34__.RAST.CDS.1194 or Photobacterium_sp_SKA34__.RAST.CDS.4132 or Photobacterium_sp_SKA34__.RAST.CDS.4152 | -
isotetradecanoyl-cardiolipin synthase | 2 Phosphatidylglycerol (12-methyltridecanoyl, iso-C14) <-> cardiolipin (12-methyl-tridecanoyl, iso-C14) + Glycerol | cytoplasm | 2.7.8.- | Photobacterium_sp_SKA34__.RAST.CDS.1194 or Photobacterium_sp_SKA34__.RAST.CDS.4016 or Photobacterium_sp_SKA34__.RAST.CDS.4152 or Photobacterium_sp_SKA34__.RAST.CDS.4132 | -
isopentadecanoyl-cardiolipin synthase | 2 Phosphatidylglycerol (13-methyltetradecanoyl, iso-C15) <-> cardiolipin (13-methyl-tetradecanoyl, iso-C15) + Glycerol | cytoplasm | 2.7.8.- | Photobacterium_sp_SKA34__.RAST.CDS.4152 or Photobacterium_sp_SKA34__.RAST.CDS.4132 or Photobacterium_sp_SKA34__.RAST.CDS.1194 or Photobacterium_sp_SKA34__.RAST.CDS.4016 | -
isohexadecanoyl-cardiolipin synthase | 2 Phosphatidylglycerol (14-methylpentadecanoyl, iso-C16) <-> cardiolipin (14-methyl-pentadecanoyl, iso-C16) + Glycerol | cytoplasm | 2.7.8.- | Photobacterium_sp_SKA34__.RAST.CDS.4132 or Photobacterium_sp_SKA34__.RAST.CDS.4152 or Photobacterium_sp_SKA34__.RAST.CDS.1194 or Photobacterium_sp_SKA34__.RAST.CDS.4016 | -
isoheptadecanoyl-cardiolipin synthase | 2 Phosphatidylglycerol (15-methyl-hexadecanoyl, iso-C17) <-> cardiolipin (15-methyl-hexadecanoyl, iso-C17) + Glycerol | cytoplasm | 2.7.8.- | Photobacterium_sp_SKA34__.RAST.CDS.4132 or Photobacterium_sp_SKA34__.RAST.CDS.4152 or Photobacterium_sp_SKA34__.RAST.CDS.1194 or Photobacterium_sp_SKA34__.RAST.CDS.4016 | -
Glycerol dehydrogenase | Glycerol + NAD+ -> glycerone + H+ + NADH | cytoplasm | 1.1.1.6 | Photobacterium_sp_SKA34__.RAST.CDS.1460 | -
Glycerol Kinase | ATP + Glycerol -> ADP + Glycerol 3-phosphate + H+ | cytoplasm | 2.7.1.30 | Photobacterium_sp_SKA34__.RAST.CDS.1923 | -
glycerol-3-phosphate acyltransferase (C12:0) | Dodecanoyl-ACP (n-C12:0ACP) + Glycerol 3-phosphate -> 1-acyl-sn-glycerol 3-phosphate(2-) + acyl carrier protein | cytoplasm | 2.3.1.15 | Photobacterium_sp_SKA34__.RAST.CDS.126 or (Photobacterium_sp_SKA34__.RAST.CDS.1349 and Photobacterium_sp_SKA34__.RAST.CDS.1864) | -
1-tetradecanoyl-sn-glycerol 3-phosphate O-acyltransferase (n-C12:0) | 1-acyl-sn-glycerol 3-phosphate(2-) + Dodecanoyl-ACP (n-C12:0ACP) -> acyl carrier protein + 1,2-didodecanoyl-sn-glycerol 3-phosphate | cytoplasm | 2.3.1.51 | Photobacterium_sp_SKA34__.RAST.CDS.1663 or Photobacterium_sp_SKA34__.RAST.CDS.1325 or Photobacterium_sp_SKA34__.RAST.CDS.3407 or Photobacterium_sp_SKA34__.RAST.CDS.4142 | -
CDP-diacylglycerol synthetase (n-C12:0) | CTP + H+ + 1,2-didodecanoyl-sn-glycerol 3-phosphate -> CDP-1,2-didodecanoylglycerol + Diphosphate | cytoplasm | 2.7.7.41 | Photobacterium_sp_SKA34__.RAST.CDS.459 | -
Phosphatidylglycerol synthase (n-C12:0) | CDP-1,2-didodecanoylglycerol + Glycerol 3-phosphate -> CMP + H+ + Phosphatidylglycerophosphate (didodecanoyl, n-C12:0) | cytoplasm | 2.7.8.5 | Photobacterium_sp_SKA34__.RAST.CDS.2046 | -
phosphatidylglycerol phosphate phosphatase (n-C14:0) | H2O + Phosphatidylglycerophosphate (didodecanoyl, n-C12:0) -> Phosphatidylglycerol (didodecanoyl, n-C12:0) + phosphate | cytoplasm | 3.1.3.27 | Photobacterium_sp_SKA34__.RAST.CDS.854 or Photobacterium_sp_SKA34__.RAST.CDS.2386 | -
Phosphatidylserine syntase (n-C12:0) | CDP-1,2-didodecanoylglycerol + L-serine -> CMP + H+ + phosphatidylserine (didodecanoyl, n-C12:0) | cytoplasm | 2.7.8.8 | Photobacterium_sp_SKA34__.RAST.CDS.4401 | -
Phosphatidylserine decarboxylase (n-C12:0) | H+ + phosphatidylserine (didodecanoyl, n-C12:0) -> CO2 + phosphatidylethanolamine (didodecanoyl, n-C12:0) | cytoplasm | 4.1.1.65 | Photobacterium_sp_SKA34__.RAST.CDS.112 or Photobacterium_sp_SKA34__.RAST.CDS.2467 or Photobacterium_sp_SKA34__.RAST.CDS.2466 | -
Lysophospholipase L1 (2-acylglycerophosphotidate, n-C12:0) | 1-acyl-sn-glycerol 3-phosphate(2-) + H2O -> laurate + Glycerol 3-phosphate + H+ | cytoplasm | 3.1.1.5 | Photobacterium_sp_SKA34__.RAST.CDS.174 or Photobacterium_sp_SKA34__.RAST.CDS.4052 | -
glycerol-3-phosphate acyltransferase (C14:0) | Glycerol 3-phosphate + Myristoyl-ACP (n-C14:0ACP) -> 1-tetradecanoyl-sn-glycerol 3-phosphate + acyl carrier protein | cytoplasm | 2.3.1.15 | Photobacterium_sp_SKA34__.RAST.CDS.126 or (Photobacterium_sp_SKA34__.RAST.CDS.1864 and Photobacterium_sp_SKA34__.RAST.CDS.1349) | -
1-tetradecanoyl-sn-glycerol 3-phosphate O-acyltransferase (n-C14:0) | 1-tetradecanoyl-sn-glycerol 3-phosphate + Myristoyl-ACP (n-C14:0ACP) -> acyl carrier protein + 1,2-ditetradecanoyl-sn-glycerol 3-phosphate | cytoplasm | 2.3.1.51 | Photobacterium_sp_SKA34__.RAST.CDS.4142 or Photobacterium_sp_SKA34__.RAST.CDS.3407 or Photobacterium_sp_SKA34__.RAST.CDS.1325 or Photobacterium_sp_SKA34__.RAST.CDS.1663 | -
Lysophospholipase L1 (2-acylglycerophosphotidate, n-C14:0) | 1-tetradecanoyl-sn-glycerol 3-phosphate + H2O -> Glycerol 3-phosphate + H+ + tetradecanoate (n-C14:0) | cytoplasm | 3.1.1.5 | Photobacterium_sp_SKA34__.RAST.CDS.174 or Photobacterium_sp_SKA34__.RAST.CDS.4052 | -
glycerol-3-phosphate acyltransferase (C14:1) | Glycerol 3-phosphate + cis-tetradec-7-enoyl-[acyl-carrier protein] (n-C14:1) -> 1-tetradec-7-enoyl-sn-glycerol 3-phosphate + acyl carrier protein | cytoplasm | 2.3.1.15 | Photobacterium_sp_SKA34__.RAST.CDS.126 or (Photobacterium_sp_SKA34__.RAST.CDS.1864 and Photobacterium_sp_SKA34__.RAST.CDS.1349) | -
1-tetradec-7-enoyl-sn-glycerol 3-phosphate O-acyltransferase (n-C14:1) | 1-tetradec-7-enoyl-sn-glycerol 3-phosphate + cis-tetradec-7-enoyl-[acyl-carrier protein] (n-C14:1) -> acyl carrier protein + 1,2-ditetradec-7-enoyl-sn-glycerol 3-phosphate | cytoplasm | 2.3.1.51 | Photobacterium_sp_SKA34__.RAST.CDS.3407 or Photobacterium_sp_SKA34__.RAST.CDS.1663 or Photobacterium_sp_SKA34__.RAST.CDS.1325 or Photobacterium_sp_SKA34__.RAST.CDS.4142 | -
CDP-diacylglycerol synthetase (n-C14:1) | CTP + H+ + 1,2-ditetradec-7-enoyl-sn-glycerol 3-phosphate -> CDP-1,2-ditetradec-7-enoylglycerol + Diphosphate | cytoplasm | 2.7.7.41 | Photobacterium_sp_SKA34__.RAST.CDS.459 | -
Phosphatidylglycerol synthase (n-C14:1) | CDP-1,2-ditetradec-7-enoylglycerol + Glycerol 3-phosphate -> CMP + H+ + Phosphatidylglycerophosphate (ditetradec-7-enoyl, n-C14:1) | cytoplasm | 2.7.8.5 | Photobacterium_sp_SKA34__.RAST.CDS.2046 | -
phosphatidylglycerol phosphate phosphatase (n-C14:1) | H2O + Phosphatidylglycerophosphate (ditetradec-7-enoyl, n-C14:1) -> Phosphatidylglycerol (ditetradec-7-enoyl, n-C14:1) + phosphate | cytoplasm | 3.1.3.27 | Photobacterium_sp_SKA34__.RAST.CDS.854 or Photobacterium_sp_SKA34__.RAST.CDS.2386 | -
Phosphatidylserine syntase (n-C14:1) | CDP-1,2-ditetradec-7-enoylglycerol + L-serine -> CMP + H+ + phosphatidylserine (ditetradec-7-enoyl, n-C14:1) | cytoplasm | 2.7.8.8 | Photobacterium_sp_SKA34__.RAST.CDS.4401 | -
Phosphatidylserine decarboxylase (n-C14:1) | H+ + phosphatidylserine (ditetradec-7-enoyl, n-C14:1) -> CO2 + phosphatidylethanolamine (ditetradec-7-enoyl, n-C14:1) | cytoplasm | 4.1.1.65 | Photobacterium_sp_SKA34__.RAST.CDS.2466 or Photobacterium_sp_SKA34__.RAST.CDS.2467 or Photobacterium_sp_SKA34__.RAST.CDS.112 | -
Lysophospholipase L1 (2-acylglycerophosphotidate, n-C14:1) | 1-tetradec-7-enoyl-sn-glycerol 3-phosphate + H2O -> Glycerol 3-phosphate + H+ + tetradecenoate (n-C14:1) | cytoplasm | 3.1.1.5 | Photobacterium_sp_SKA34__.RAST.CDS.174 or Photobacterium_sp_SKA34__.RAST.CDS.4052 | -
glycerol-3-phosphate acyltransferase (C16:0) | Glycerol 3-phosphate + Palmitoyl-ACP (n-C16:0ACP) -> 1-hexadecanoyl-sn-glycerol 3-phosphate + acyl carrier protein | cytoplasm | 2.3.1.15 | Photobacterium_sp_SKA34__.RAST.CDS.126 or (Photobacterium_sp_SKA34__.RAST.CDS.1349 and Photobacterium_sp_SKA34__.RAST.CDS.1864) | -
palmitoyl-1-acylglycerol-3-phosphate O-acyltransferase | 1-hexadecanoyl-sn-glycerol 3-phosphate + Palmitoyl-CoA (n-C16:0CoA) -> CoA + 1,2-dihexadecanoyl-sn-glycerol 3-phosphate | cytoplasm | 2.3.1.51 | Photobacterium_sp_SKA34__.RAST.CDS.1663 or Photobacterium_sp_SKA34__.RAST.CDS.1325 or Photobacterium_sp_SKA34__.RAST.CDS.3407 or Photobacterium_sp_SKA34__.RAST.CDS.4142 | -
CDP-diacylglycerol synthetase (n-C16:0) | CTP + H+ + 1,2-dihexadecanoyl-sn-glycerol 3-phosphate -> CDP-1,2-dihexadecanoylglycerol + Diphosphate | cytoplasm | 2.7.7.41 | Photobacterium_sp_SKA34__.RAST.CDS.459 | -
Phosphatidylglycerol synthase (n-C16:0) | CDP-1,2-dihexadecanoylglycerol + Glycerol 3-phosphate -> CMP + H+ + Phosphatidylglycerophosphate (dihexadecanoyl, n-C16:0) | cytoplasm | 2.7.8.5 | Photobacterium_sp_SKA34__.RAST.CDS.2046 | -
phosphatidylglycerol phosphate phosphatase (n-C16:0) | H2O + Phosphatidylglycerophosphate (dihexadecanoyl, n-C16:0) -> Phosphatidylglycerol (dihexadecanoyl, n-C16:0) + phosphate | cytoplasm | 3.1.3.27 | Photobacterium_sp_SKA34__.RAST.CDS.854 or Photobacterium_sp_SKA34__.RAST.CDS.2386 | -
Phosphatidylserine syntase (n-C16:0) | CDP-1,2-dihexadecanoylglycerol + L-serine -> CMP + H+ + phosphatidylserine (dihexadecanoyl, n-C16:0) | cytoplasm | 2.7.8.8 | Photobacterium_sp_SKA34__.RAST.CDS.4401 | -
Phosphatidylserine decarboxylase (n-C16:0) | H+ + phosphatidylserine (dihexadecanoyl, n-C16:0) -> CO2 + phosphatidylethanolamine (dihexadecanoyl, n-C16:0) | cytoplasm | 4.1.1.65 | Photobacterium_sp_SKA34__.RAST.CDS.2466 or Photobacterium_sp_SKA34__.RAST.CDS.2467 or Photobacterium_sp_SKA34__.RAST.CDS.112 | -
1-hexadecanoyl-sn-glycerol 3-phosphate O-acyltransferase (n-C16:0) | 1-hexadecanoyl-sn-glycerol 3-phosphate + Palmitoyl-ACP (n-C16:0ACP) -> acyl carrier protein + 1,2-dihexadecanoyl-sn-glycerol 3-phosphate | cytoplasm | 2.3.1.51 | Photobacterium_sp_SKA34__.RAST.CDS.1663 or Photobacterium_sp_SKA34__.RAST.CDS.1325 or Photobacterium_sp_SKA34__.RAST.CDS.3407 or Photobacterium_sp_SKA34__.RAST.CDS.4142 | -
Lysophospholipase L1 (2-acylglycerophosphotidate, n-C16:0) | 1-hexadecanoyl-sn-glycerol 3-phosphate + H2O -> Glycerol 3-phosphate + H+ + Hexadecanoate (n-C16:0) | cytoplasm | 3.1.1.5 | Photobacterium_sp_SKA34__.RAST.CDS.174 or Photobacterium_sp_SKA34__.RAST.CDS.4052 | -
glycerol-3-phosphate acyltransferase (C16:1) | Glycerol 3-phosphate + cis-hexadec-9-enoyl-[acyl-carrier protein] (n-C16:1) -> 1-hexadec-9-enoyl-sn-glycerol 3-phosphate + acyl carrier protein | cytoplasm | 2.3.1.15 | Photobacterium_sp_SKA34__.RAST.CDS.126 or (Photobacterium_sp_SKA34__.RAST.CDS.1864 and Photobacterium_sp_SKA34__.RAST.CDS.1349) | -
1-hexadec-7-enoyl-sn-glycerol 3-phosphate O-acyltransferase (n-C16:1) | 1-hexadec-9-enoyl-sn-glycerol 3-phosphate + cis-hexadec-9-enoyl-[acyl-carrier protein] (n-C16:1) -> acyl carrier protein + 1,2-dihexadec-9-enoyl-sn-glycerol 3-phosphate | cytoplasm | 2.3.1.51 | Photobacterium_sp_SKA34__.RAST.CDS.4142 or Photobacterium_sp_SKA34__.RAST.CDS.3407 or Photobacterium_sp_SKA34__.RAST.CDS.1663 or Photobacterium_sp_SKA34__.RAST.CDS.1325 | -
CDP-diacylglycerol synthetase (n-C16:1) | CTP + H+ + 1,2-dihexadec-9-enoyl-sn-glycerol 3-phosphate -> CDP-1,2-dihexadec-9-enoylglycerol + Diphosphate | cytoplasm | 2.7.7.41 | Photobacterium_sp_SKA34__.RAST.CDS.459 | -
Phosphatidylglycerol synthase (n-C16:1) | CDP-1,2-dihexadec-9-enoylglycerol + Glycerol 3-phosphate -> CMP + H+ + Phosphatidylglycerophosphate (dihexadec-9-enoyl, n-C16:1) | cytoplasm | 2.7.8.5 | Photobacterium_sp_SKA34__.RAST.CDS.2046 | -
phosphatidylglycerol phosphate phosphatase (n-C16:1) | H2O + Phosphatidylglycerophosphate (dihexadec-9-enoyl, n-C16:1) -> Phosphatidylglycerol (dihexadec-9-enoyl, n-C16:1) + phosphate | cytoplasm | 3.1.3.27 | Photobacterium_sp_SKA34__.RAST.CDS.854 or Photobacterium_sp_SKA34__.RAST.CDS.2386 | -
Phosphatidylserine syntase (n-C16:1) | CDP-1,2-dihexadec-9-enoylglycerol + L-serine -> CMP + H+ + phosphatidylserine (dihexadec-9-enoyl, n-C16:1) | cytoplasm | 2.7.8.8 | Photobacterium_sp_SKA34__.RAST.CDS.4401 | -
Phosphatidylserine decarboxylase (n-C16:1) | H+ + phosphatidylserine (dihexadec-9-enoyl, n-C16:1) -> CO2 + phosphatidylethanolamine (dihexadec-9enoyl, n-C16:1) | cytoplasm | 4.1.1.65 | Photobacterium_sp_SKA34__.RAST.CDS.2467 or Photobacterium_sp_SKA34__.RAST.CDS.112 or Photobacterium_sp_SKA34__.RAST.CDS.2466 | -
Lysophospholipase L1 (2-acylglycerophosphotidate, n-C16:1) | 1-hexadec-9-enoyl-sn-glycerol 3-phosphate + H2O -> Glycerol 3-phosphate + H+ + Hexadecenoate (n-C16:1) | cytoplasm | 3.1.1.5 | Photobacterium_sp_SKA34__.RAST.CDS.4052 or Photobacterium_sp_SKA34__.RAST.CDS.174 | -
glycerol-3-phosphate acyltransferase (C18:0) | Glycerol 3-phosphate + Octadecanoyl-ACP (n-C18:0ACP) -> 1-octadecanoyl-sn-glycerol 3-phosphate + acyl carrier protein | cytoplasm | 2.3.1.15 | Photobacterium_sp_SKA34__.RAST.CDS.126 or (Photobacterium_sp_SKA34__.RAST.CDS.1864 and Photobacterium_sp_SKA34__.RAST.CDS.1349) | -
stearoyl-1-acylglycerol-3-phosphate O-acyltransferase | 1-octadecanoyl-sn-glycerol 3-phosphate + Stearoyl-CoA (n-C18:0CoA) -> CoA + 1,2-dioctadecanoyl-sn-glycerol 3-phosphate | cytoplasm | 2.3.1.51 | Photobacterium_sp_SKA34__.RAST.CDS.4142 or Photobacterium_sp_SKA34__.RAST.CDS.3407 or Photobacterium_sp_SKA34__.RAST.CDS.1663 or Photobacterium_sp_SKA34__.RAST.CDS.1325 | -
CDP-diacylglycerol synthetase (n-C18:0) | CTP + H+ + 1,2-dioctadecanoyl-sn-glycerol 3-phosphate -> CDP-1,2-dioctadecanoylglycerol + Diphosphate | cytoplasm | 2.7.7.41 | Photobacterium_sp_SKA34__.RAST.CDS.459 | -
Phosphatidylglycerol synthase (n-C18:0) | CDP-1,2-dioctadecanoylglycerol + Glycerol 3-phosphate -> CMP + H+ + Phosphatidylglycerophosphate (dioctadecanoyl, n-C18:0) | cytoplasm | 2.7.8.5 | Photobacterium_sp_SKA34__.RAST.CDS.2046 | -
phosphatidylglycerol phosphate phosphatase (n-C18:0) | H2O + Phosphatidylglycerophosphate (dioctadecanoyl, n-C18:0) -> Phosphatidylglycerol (dioctadecanoyl, n-C18:0) + phosphate | cytoplasm | 3.1.3.27 | Photobacterium_sp_SKA34__.RAST.CDS.854 or Photobacterium_sp_SKA34__.RAST.CDS.2386 | -
Phosphatidylserine syntase (n-C18:0) | CDP-1,2-dioctadecanoylglycerol + L-serine -> CMP + H+ + phosphatidylserine (dioctadecanoyl, n-C18:0) | cytoplasm | 2.7.8.8 | Photobacterium_sp_SKA34__.RAST.CDS.4401 | -
Phosphatidylserine decarboxylase (n-C18:0) | H+ + phosphatidylserine (dioctadecanoyl, n-C18:0) -> CO2 + phosphatidylethanolamine (dioctadecanoyl, n-C18:0) | cytoplasm | 4.1.1.65 | Photobacterium_sp_SKA34__.RAST.CDS.2466 or Photobacterium_sp_SKA34__.RAST.CDS.112 or Photobacterium_sp_SKA34__.RAST.CDS.2467 | -
1-octadecanoyl-sn-glycerol 3-phosphate O-acyltransferase (n-C18:0) | 1-octadecanoyl-sn-glycerol 3-phosphate + Octadecanoyl-ACP (n-C18:0ACP) -> acyl carrier protein + 1,2-dioctadecanoyl-sn-glycerol 3-phosphate | cytoplasm | 2.3.1.51 | Photobacterium_sp_SKA34__.RAST.CDS.1325 or Photobacterium_sp_SKA34__.RAST.CDS.1663 or Photobacterium_sp_SKA34__.RAST.CDS.3407 or Photobacterium_sp_SKA34__.RAST.CDS.4142 | -
Lysophospholipase L1 (2-acylglycerophosphotidate, n-C18:0) | 1-octadecanoyl-sn-glycerol 3-phosphate + H2O -> Glycerol 3-phosphate + H+ + octadecanoate (n-C18:0) | cytoplasm | 3.1.1.5 | Photobacterium_sp_SKA34__.RAST.CDS.4052 or Photobacterium_sp_SKA34__.RAST.CDS.174 | -
glycerol-3-phosphate acyltransferase (C18:1) | Glycerol 3-phosphate + cis-octadec-11-enoyl-[acyl-carrier protein] (n-C18:1) -> 1-octadec-11-enoyl-sn-glycerol 3-phosphate + acyl carrier protein | cytoplasm | 2.3.1.15 | Photobacterium_sp_SKA34__.RAST.CDS.126 or (Photobacterium_sp_SKA34__.RAST.CDS.1864 and Photobacterium_sp_SKA34__.RAST.CDS.1349) | -
1-octadec-7-enoyl-sn-glycerol 3-phosphate O-acyltransferase (n-C18:1) | 1-octadec-11-enoyl-sn-glycerol 3-phosphate + cis-octadec-11-enoyl-[acyl-carrier protein] (n-C18:1) -> acyl carrier protein + 1,2-dioctadec-11-enoyl-sn-glycerol 3-phosphate | cytoplasm | 2.3.1.51 | Photobacterium_sp_SKA34__.RAST.CDS.3407 or Photobacterium_sp_SKA34__.RAST.CDS.1325 or Photobacterium_sp_SKA34__.RAST.CDS.1663 or Photobacterium_sp_SKA34__.RAST.CDS.4142 | -
CDP-diacylglycerol synthetase (n-C18:1) | CTP + H+ + 1,2-dioctadec-11-enoyl-sn-glycerol 3-phosphate -> CDP-1,2-dioctadec-11-enoylglycerol + Diphosphate | cytoplasm | 2.7.7.41 | Photobacterium_sp_SKA34__.RAST.CDS.459 | -
Phosphatidylglycerol synthase (n-C18:1) | CDP-1,2-dioctadec-11-enoylglycerol + Glycerol 3-phosphate -> CMP + H+ + Phosphatidylglycerophosphate (dioctadec-11-enoyl, n-C18:1) | cytoplasm | 2.7.8.5 | Photobacterium_sp_SKA34__.RAST.CDS.2046 | -
phosphatidylglycerol phosphate phosphatase (n-C18:1) | H2O + Phosphatidylglycerophosphate (dioctadec-11-enoyl, n-C18:1) -> Phosphatidylglycerol (dioctadec-11-enoyl, n-C18:1) + phosphate | cytoplasm | 3.1.3.27 | Photobacterium_sp_SKA34__.RAST.CDS.854 or Photobacterium_sp_SKA34__.RAST.CDS.2386 | -
Phosphatidylserine syntase (n-C18:1) | CDP-1,2-dioctadec-11-enoylglycerol + L-serine -> CMP + H+ + phosphatidylserine (dioctadec-11-enoyl, n-C18:1) | cytoplasm | 2.7.8.8 | Photobacterium_sp_SKA34__.RAST.CDS.4401 | -
Phosphatidylserine decarboxylase (n-C18:1) | H+ + phosphatidylserine (dioctadec-11-enoyl, n-C18:1) -> CO2 + phosphatidylethanolamine (dioctadec-11-enoyl, n-C18:1) | cytoplasm | 4.1.1.65 | Photobacterium_sp_SKA34__.RAST.CDS.2466 or Photobacterium_sp_SKA34__.RAST.CDS.112 or Photobacterium_sp_SKA34__.RAST.CDS.2467 | -
Lysophospholipase L1 (2-acylglycerophosphotidate, n-C18:1) | 1-octadec-11-enoyl-sn-glycerol 3-phosphate + H2O -> Glycerol 3-phosphate + H+ + octadecenoate (n-C18:1) | cytoplasm | 3.1.1.5 | Photobacterium_sp_SKA34__.RAST.CDS.174 or Photobacterium_sp_SKA34__.RAST.CDS.4052 | -
anteisopentadecanoyl-glycerol-3-phosphate O-acyltransferase | fa4coa,Anteiso-C15:0 CoA Anteisopentadecanoyl-CoA + Glycerol 3-phosphate + H+ -> 1-anteisopentadecanoyl-sn-glycerol 3-phosphate (12-methyl-tetradecanoyl, anteiso-C15) + CoA | cytoplasm | 2.3.1.15 | Photobacterium_sp_SKA34__.RAST.CDS.126 or (Photobacterium_sp_SKA34__.RAST.CDS.1349 and Photobacterium_sp_SKA34__.RAST.CDS.1864) | -
anteisopentadecanoyl-1-acylglycerol-3-phosphate O-acyltransferase | 1-anteisopentadecanoyl-sn-glycerol 3-phosphate (12-methyl-tetradecanoyl, anteiso-C15) + fa4coa,Anteiso-C15:0 CoA Anteisopentadecanoyl-CoA -> CoA + H+ + 1,2-dianteisopentadecanoyl-sn-glycerol 3-phosphate (12-methyl-tetradecanoyl, anteiso-C15) | cytoplasm | 2.3.1.51 | Photobacterium_sp_SKA34__.RAST.CDS.3407 or Photobacterium_sp_SKA34__.RAST.CDS.1663 or Photobacterium_sp_SKA34__.RAST.CDS.1325 or Photobacterium_sp_SKA34__.RAST.CDS.4142 | -
anteisopentadecanoyl-phosphatidate cytidylyltransferase | CTP + H+ + 1,2-dianteisopentadecanoyl-sn-glycerol 3-phosphate (12-methyl-tetradecanoyl, anteiso-C15) -> CDP-1,2-dianteisopentadecanoylglycerol (12-methyl-tetradecanoyl, anteiso-C15) + Diphosphate | cytoplasm | 2.7.7.41 | Photobacterium_sp_SKA34__.RAST.CDS.459 | -
anteisopentadecanoyl-CDPdiacylglycerolsn-glycerol-3-phosphate 3-phosphatidyltransferase | CDP-1,2-dianteisopentadecanoylglycerol (12-methyl-tetradecanoyl, anteiso-C15) + Glycerol 3-phosphate -> CMP + H+ + Phosphatidylglycerophosphate (12-methyl-tetradecanoyl, anteiso-C15) | cytoplasm | 2.7.8.5 | Photobacterium_sp_SKA34__.RAST.CDS.2046 | -
anteisopentadecanoyl-Phosphatidylglycerophosphate phosphohydrolase | H2O + Phosphatidylglycerophosphate (12-methyl-tetradecanoyl, anteiso-C15) -> Phosphatidylglycerol (12-methyl-tetradecanoyl, anteiso-C15) + phosphate | cytoplasm | 3.1.3.27 | Photobacterium_sp_SKA34__.RAST.CDS.854 or Photobacterium_sp_SKA34__.RAST.CDS.2386 | -
anteisopentadecanoyl-CDPdiacylglycerol-serine O-phosphatidyltransferase | CDP-1,2-dianteisopentadecanoylglycerol (12-methyl-tetradecanoyl, anteiso-C15) + L-serine -> CMP + H+ + Phosphatidylserine (12-methyl-tetradecanoyl, anteiso-C15) | cytoplasm | 2.7.8.8 | Photobacterium_sp_SKA34__.RAST.CDS.4401 | -
anteisopentadecanoyl-phosphatidylserine decarboxylase | H+ + Phosphatidylserine (12-methyl-tetradecanoyl, anteiso-C15) -> CO2 + Phosphatidylethanolamine (12-methyl-tetradecanoyl, anteiso-C15) | cytoplasm | 4.1.1.65 | Photobacterium_sp_SKA34__.RAST.CDS.2466 or Photobacterium_sp_SKA34__.RAST.CDS.112 or Photobacterium_sp_SKA34__.RAST.CDS.2467 | -
anteisoheptadecanoyl-glycerol-3-phosphate O-acyltransferase | fa12coa,Anteiso-C17:0 CoA Anteisoheptadecanoyl-CoA + Glycerol 3-phosphate -> 1-anteisoheptadecanoyl-sn-glycerol 3-phosphate (14-methyl-hexadecanoyl, anteiso-C17) + CoA | cytoplasm | 2.3.1.15 | Photobacterium_sp_SKA34__.RAST.CDS.126 or (Photobacterium_sp_SKA34__.RAST.CDS.1349 and Photobacterium_sp_SKA34__.RAST.CDS.1864) | -
anteisoheptadecanoyl-1-acylglycerol-3-phosphate O-acyltransferase | 1-anteisoheptadecanoyl-sn-glycerol 3-phosphate (14-methyl-hexadecanoyl, anteiso-C17) + fa12coa,Anteiso-C17:0 CoA Anteisoheptadecanoyl-CoA -> CoA + 1,2-dianteisoheptadecanoyl-sn-glycerol 3-phosphate (14-methyl-hexadecanoyl, anteiso-C17) | cytoplasm | 2.3.1.51 | Photobacterium_sp_SKA34__.RAST.CDS.3407 or Photobacterium_sp_SKA34__.RAST.CDS.1325 or Photobacterium_sp_SKA34__.RAST.CDS.1663 or Photobacterium_sp_SKA34__.RAST.CDS.4142 | -
anteisoheptadecanoyl-phosphatidate cytidylyltransferase | CTP + H+ + 1,2-dianteisoheptadecanoyl-sn-glycerol 3-phosphate (14-methyl-hexadecanoyl, anteiso-C17) -> CDP-1,2-dianteisoheptadecanoylglycerol (14-methyl-hexadecanoyl, anteiso-C17) + Diphosphate | cytoplasm | 2.7.7.41 | Photobacterium_sp_SKA34__.RAST.CDS.459 | -
anteisoheptadecanoyl-CDPdiacylglycerolsn-glycerol-3-phosphate 3-phosphatidyltransferase | CDP-1,2-dianteisoheptadecanoylglycerol (14-methyl-hexadecanoyl, anteiso-C17) + Glycerol 3-phosphate -> CMP + H+ + Phosphatidylglycerophosphate (14-methyl-hexadecanoyl, anteiso-C17) | cytoplasm | 2.7.8.5 | Photobacterium_sp_SKA34__.RAST.CDS.2046 | -
anteisoheptadecanoyl-Phosphatidylglycerophosphate phosphohydrolase | H2O + Phosphatidylglycerophosphate (14-methyl-hexadecanoyl, anteiso-C17) -> Phosphatidylglycerol (14-methyl-hexadecanoyl, anteiso-C17) + phosphate | cytoplasm | 3.1.3.27 | Photobacterium_sp_SKA34__.RAST.CDS.854 or Photobacterium_sp_SKA34__.RAST.CDS.2386 | -